One subsystem of bin24.mdl (vicru93/Community-scale-metabolic-modelling-in-AD), a genome-scale metabolic model of an organism or community that the file does not name: 5 reactions and 6 genes.
The model file names no subsystems; reactions are grouped by the subsystem or pathway that their identifiers have in BiGG, VMH, KEGG or MetaCyc, so a group may be only a fragment of its pathway.

1. Dihydrofolate:NADP+ oxidoreductase, EC 1.5.1.3
   Folate + NADPH + H+ => Dihydrofolate + NADP  (cytosol)
   Rhea 31106; KEGG R02236; MetaNetX MNXR97400

2. 5,6,7,8-Tetrahydrofolate:NADP+ oxidoreductase, EC 1.5.1.3
   NADPH + H+ + Dihydrofolate => NADP + Tetrahydrofolate  (cytosol)
   Rhea 15012, 15011; KEGG R00939; MetaNetX MNXR139012

3. Formate:tetrahydrofolate ligase (ADP-forming), EC 6.3.4.3
   ATP + Formate + Tetrahydrofolate => ADP + Phosphate + 10-Formyltetrahydrofolate  (cytosol)
   Genes: bin24_SPAdes_re-assembly_contigs.fa_assembly.RAST.CDS.1354 and bin24_SPAdes_re-assembly_contigs.fa_assembly.RAST.CDS.1354_mRNA
   KEGG R00943; MetaNetX MNXR139016

4. 5-Formyltetrahydrofolate cyclo-ligase (ADP-forming), EC 6.3.3.2
   ATP + 5-Formyltetrahydrofolate => ADP + Phosphate + 5-10-Methenyltetrahydrofolate  (cytosol)
   Genes: bin24_SPAdes_re-assembly_contigs.fa_assembly.RAST.CDS.461 and bin24_SPAdes_re-assembly_contigs.fa_assembly.RAST.CDS.461_mRNA
   Rhea 10491; KEGG R02301; MetaNetX MNXR99668

5. S-Aminomethyldihydrolipoylprotein:(6S)-tetrahydrofolate aminomethyltransferase (ammonia-forming), EC 2.1.2.10
   H2O + 5-10-Methenyltetrahydrofolate <=> H+ + 5-Formyltetrahydrofolate  (cytosol)
   Genes: bin24_SPAdes_re-assembly_contigs.fa_assembly.RAST.CDS.1603 and bin24_SPAdes_re-assembly_contigs.fa_assembly.RAST.CDS.1603_mRNA
   KEGG R02300; MetaNetX MNXR99614

Genes: bin24_SPAdes_re-assembly_contigs.fa_assembly.RAST.CDS.461, bin24_SPAdes_re-assembly_contigs.fa_assembly.RAST.CDS.461_mRNA, bin24_SPAdes_re-assembly_contigs.fa_assembly.RAST.CDS.1354, bin24_SPAdes_re-assembly_contigs.fa_assembly.RAST.CDS.1354_mRNA, bin24_SPAdes_re-assembly_contigs.fa_assembly.RAST.CDS.1603, bin24_SPAdes_re-assembly_contigs.fa_assembly.RAST.CDS.1603_mRNA

Subsystem: One carbon pool by folate